# Mannose type O-glycan biosynthesis - Corynebacterium sp. NML98-0116
KEGG pathway corn00515
Organism: Corynebacterium sp. NML98-0116 (Prokaryotes > Bacteria > Actinomycetota > Corynebacterium)
Genes are placed on KEGG's reference pathway by orthology. The organism may not use every step.
Only part of this genome's gene assignments is listed here.
Class: Metabolism > Glycan biosynthesis and metabolism

Biosynthesis of mammalian O-mannosyl glycans is initiated by the transfer of mannose from mannose-P-Dol to serine or threonine residue, followed by extensions with N-acetylglucosamine (GlcNAc) and galactose (Gal) to generate core M1, M2 and M3 glycans. Core M1 and M2 glycans can then be further attached by fucose residues, sialic acid terminals and sulfatded glucuroinc acid terminals. Core M3 glycan is involved in the synthesis of alpha-dystroglycan, a heavily glycosylated protein found in muscle and brain tissues. Core M3 glycan contains a tandem repeat of ribitol 5-phosphate (Rbo5P) and -alpha3-GlcA-beta3-Xyl- repeating structures. Defects of genes encoding core glycans and modified core M3 glycans are associated with various congenital diseases, such as muscular dystrophies caused by reduced O-mannosylation of alpha-dystroglycan in skeletal muscles.

Reactions:
- Dolichyl phosphate D-mannose + [Protein]-L-serine => (Man)1 (Ser/Thr)1. Dolichyl phosphate D-mannose + [Protein]-L-serine <=> Dolichyl phosphate + G13027 (R07620, EC 2.4.1.109). Catalysed by dolichyl-phosphate-mannose-protein mannosyltransferase: BJP05_07115.
